Ectocarpus_Saccharina_orthofinder (natJimenez/eukaryo_methods): lipoate biosynthesis and incorporation (yeast)
Organism: an organism or community that the file does not name
4 reactions and 4 genes.

1. octanoyl:GcvH transferase (RXN-13037)
   [glycine cleavage system lipoyl-carrier protein]-L-lysine + an octanoyl-[acp] → H+ + a [glycine-cleavage complex H protein] N6-octanoyl-L-lysine + a holo-[acyl-carrier protein]  (cytosol)
   Genes: (CBJ27443.1) or (CBJ31787.1)

2. lipoyl synthase (RXN-14950)
   2 S-adenosyl-L-methionine + 2 a sulfurated + a [glycine-cleavage complex H protein] N6-octanoyl-L-lysine + 2 a reduced [2Fe-2S] ferredoxin → a [glycine-cleavage complex H protein] N6-lipoyl-L-lysine + 2 L-methionine + 2 5'-deoxyadenosine + 2 an unsulfurated + 2 an oxidized [2Fe-2S] ferredoxin  (cytosol)
   Genes: (CBN75448.1) or (CBJ31058.1) or (CBJ31058.1)

3. lipoyl synthase (RXN-14957)
   2 a sulfurated + a [pyruvate dehydrogenase E2 protein] N6-octanoyl-L-lysine + 2 a reduced [2Fe-2S] ferredoxin + 2 S-adenosyl-L-methionine → a [pyruvate dehydrogenase E2 protein] N6-lipoyl-L-lysine + 2 5'-deoxyadenosine + 2 an unsulfurated + 2 an oxidized [2Fe-2S] ferredoxin + 2 L-methionine  (cytosol)
   Genes: (CBJ31058.1) or (CBN75448.1) or (CBJ31058.1)

4. lipoyl synthase (RXN-14959)
   2 S-adenosyl-L-methionine + a [2-oxoglutarate-dehydrogenase E2 protein] N6-octanoyl-L-lysine + 2 a reduced [2Fe-2S] ferredoxin + 2 a sulfurated → 2 L-methionine + 2 an unsulfurated + a [2-oxoglutarate dehydrogenase E2 protein] N6-lipoyl-L-lysine + 2 5'-deoxyadenosine + 2 an oxidized [2Fe-2S] ferredoxin  (cytosol)
   Genes: (CBN75448.1) or (CBJ31058.1) or (CBJ31058.1)